glycine biosynthesis II in an organism or community that the file does not name
Subsystem of output_pathwaytools_ec042 (PaulineGHG/aucomana), a genome-scale metabolic model of an organism or community that the file does not name. It holds 3 reactions and 4 genes.

1. glycine dehydrogenase [decarboxylating] (GCVP-RXN)
   glycine + H+ + a [glycine-cleavage complex H protein] N6-[(R)-lipoyl]-L-lysine <=> a [glycine-cleavage complex H protein] N6-aminomethyldihydrolipoyl-L-lysine + CO2  (cytosol)
   Genes: (EC042_3114) or (EC042_3115) or (EC042_3116)

2. aminomethyltransferase (glycine cleavage system protein) (GCVT-RXN)
   a [glycine-cleavage complex H protein] N6-aminomethyldihydrolipoyl-L-lysine + a tetrahydrofolate <=> a [glycine-cleavage complex H protein] N6-dihydrolipoyl-L-lysine + a 5,10-methylenetetrahydrofolate + ammonium  (cytosol)
   Genes: (EC042_3115) or (EC042_3116)

3. dihydrolipoyl dehydrogenase (E3 component of pyruvate and 2-oxoglutarate dehydrogenase complexes) (RXN-8629)
   a [glycine-cleavage complex H protein] N6-dihydrolipoyl-L-lysine + NAD+ <=> a [glycine-cleavage complex H protein] N6-[(R)-lipoyl]-L-lysine + NADH + H+  (cytosol)
   Genes: (EC042_3115) or (EC042_0115) or (EC042_3116)